AGORA2 Pseudomonas aeruginosa XMG: Vitamin B6 metabolism
Organism: Pseudomonas aeruginosa XMG
16 reactions and 23 genes.
Reactions are grouped by the subsystem they have in other AGORA2 strains.

reaction | equation | compartment | EC | gene rule | PMID
Erythrose 4-phosphate dehydrogenase | D-Erythrose 4-phosphate + H2O + NAD+ <-> 4-Phospho-D-erythronate + 2 H+ + NADH | cytoplasm | 1.2.1.72 | 1169413.3.5724.peg | -
Erythronate 4-phosphate (4per) dehydrogenase | 4-Phospho-D-erythronate + NAD+ <-> H+ + NADH + 2-Oxo-3-hydroxy-4-phosphobutanoate | cytoplasm | 1.1.1.290 | 1169413.3.3090_3.peg or 1169413.3.789_4.peg | -
O-Phospho-4-hydroxy-L-threonine:2-oxoglutarate aminotransferase | L-glutamate + 2-Oxo-3-hydroxy-4-phosphobutanoate <-> 2-Oxoglutarate + O-Phospho-4-hydroxy-L-threonine | cytoplasm | 2.6.1.52 | 1169413.3.1733.peg | -
4-Hydroxy-L-threonine synthase | H2O + O-Phospho-4-hydroxy-L-threonine -> 4-Hydroxy-L-threonine + phosphate | cytoplasm | 4.2.3.1 | WP_017002198.1 or W9W_RS0120045 | -
NAD-dependent threonine 4-phosphate dehydrogenase | NAD+ + O-Phospho-4-hydroxy-L-threonine <-> 2-Amino-3-oxo-4-phosphonooxybutyrate + H+ + NADH | cytoplasm | 1.1.1.262 | 1169413.3.1074_6.peg | -
4-hydroxythreonine-4-phosphate dehydrogenase | 2-Amino-3-oxo-4-phosphonooxybutyrate + H+ -> 3-Amino-2-oxopropyl phosphate + CO2 | cytoplasm | 1.1.1.262 | WP_003123450.1 or W9W_RS0105490 or W9W_RS0106995 | -
pyridoxine 5-phosphate synthase | 3-Amino-2-oxopropyl phosphate + 1-deoxy-D-xylulose 5-phosphate -> 2 H2O + H+ + Pyridoxine 5-phosphate + phosphate | cytoplasm | 2.6.99.2 | 1169413.3.5089.peg | -
Pyridoxine 5-Phosphate Oxidase | O2 + Pyridoxine 5-phosphate -> Hydrogen peroxide + Pyridoxal 5-phosphate | cytoplasm | 1.4.3.5 | 1169413.3.4386.peg | -
pyridoxine 5-phosphate oxidase (anaerboic | NAD+ + Pyridoxine 5-phosphate -> H+ + NADH + Pyridoxal 5-phosphate | cytoplasm | 1.4.3.5 | - | -
4-(phosphonooxy)threonine:NAD oxidoreductase | NAD+ + O-Phospho-4-hydroxy-L-threonine <-> 3-Amino-2-oxopropyl phosphate + CO2 + NADH | cytoplasm | - | WP_003123450.1 or W9W_RS0105490 or W9W_RS0106995 | -
Pyridoxamine Kinase | ATP + Pyridoxamine -> ADP + H+ + Pyridoxamine 5-phosphate | cytoplasm | 2.7.1.35 | W9W_RS0125480 or W9W_RS0125375 or W9W_RS0120850 or WP_003102827.1 | -
Pyridoxamine 5-Phosphate Oxidase | H2O + O2 + Pyridoxamine 5-phosphate -> Hydrogen peroxide + Ammonium + Pyridoxal 5-phosphate | cytoplasm | 1.4.3.5 | WP_003160653.1 or WP_003118953.1 or W9W_RS0122580 | -
Pyridoxine Kinase | ATP + Pyridoxine -> ADP + H+ + Pyridoxine 5-phosphate | cytoplasm | 2.7.1.35 | W9W_RS0125480 or WP_003102827.1 or W9W_RS0125375 or W9W_RS0120850 | -
Pyridoxine:Oxygen Oxidoreductase (Deaminating) irreversible | O2 + Pyridoxine -> Hydrogen peroxide + Pyridoxal | cytoplasm | - | W9W_RS0119910 or W9W_RS0119910 | -
Pyridoxal Dehydrogenase | H2O + O2 + Pyridoxal -> 4-pyridoxate + Hydrogen peroxide | cytoplasm | 1.2.3.8 | WP_017002237.1 or WP_017002526.1 | -
Pyridoxal Kinase | ATP + Pyridoxal -> ADP + H+ + Pyridoxal 5-phosphate | cytoplasm | 2.7.1.35 | 1169413.3.4938_11.peg | -

Genes: WP_017002198.1, W9W_RS0120045, WP_003123450.1, W9W_RS0105490, W9W_RS0106995, 1169413.3.5724.peg, 1169413.3.1733.peg, 1169413.3.4386.peg, 1169413.3.5089.peg, 1169413.3.3090_3.peg, 1169413.3.789_4.peg, 1169413.3.1074_6.peg, WP_003160653.1, WP_003118953.1, W9W_RS0122580, W9W_RS0125480, W9W_RS0125375, W9W_RS0120850, WP_003102827.1, WP_017002237.1, WP_017002526.1, 1169413.3.4938_11.peg, W9W_RS0119910